412418.11 (emmamglass/PATHGENN): Propanoate metabolism
Organism: Borrelia recurrentis A1
3 reactions and 3 genes.
The model file names no subsystems; reactions are grouped by the subsystem or pathway that their identifiers have in BiGG, VMH, KEGG or MetaCyc, so a group may be only a fragment of its pathway.
Identifiers like bre:BRE_89 are KEGG genes, often of other species, which seem to stand in for this genome's matching genes.

- 2-Hydroxybutyrate + NAD <-> 2-Oxobutyrate + NADH + H+ in the cytosol. 2-Hydroxybutyrate:NAD+ oxidoreductase (EC 1.1.1.27), encoded by bre:BRE_89.
- Propionyl-CoA + Phosphate <-> Propionyl phosphate + CoA in the cytosol. PTAALT-RXN (EC 2.3.1.-, 2.3.1.222, 2.3.1.8), encoded by bre:BRE_593.
- Propionate + ATP <-> ADP + Propionyl phosphate in the cytosol. ATP:propanoate phosphotransferase (EC 2.7.2.1, 2.7.2.15), encoded by bre:BRE_629.